One subsystem of 2702.98 (emmamglass/bacterialvaginosis_interactions), a genome-scale metabolic model of Gardnerella vaginalis: 34 reactions and 34 genes.
The model file names no subsystems; reactions are grouped by the subsystem or pathway that their identifiers have in BiGG, VMH, KEGG or MetaCyc, so a group may be only a fragment of its pathway.
The model names genes by KEGG entries, such as gva:HMPREF0424_0921. These are probably homologs, not this organism's own genes.

1. OPRT, EC 2.4.2.10
   PPi + Orotidylic acid + H+ ⇌ PRPP + Orotate  (cytosol)
   Genes: gva:HMPREF0424_0921 or bla:BLA_0674

2. UMP diphosphorylase, EC 2.4.2.9
   Uracil + PRPP → PPi + H+ + UMP  (cytosol)
   Genes: gvg:HMPREF0421_20089

3. Ump Kinase, EC 2.7.4.14, 2.7.4.22, 2.7.4.4
   UMP + ATP + H+ ⇌ UDP + ADP  (cytosol)
   Genes: gvg:HMPREF0421_20809 or ske:Sked_19860

4. Rxnqt-4150, EC 3.1.3.5
   H2O + UMP → Uridine + Phosphate  (cytosol)
   Genes: bih:BIP78_1623

5. Uridine:Phosphate Alpha-D-Ribosyltransferase, EC 2.4.2.2, 2.4.2.3
   Phosphate + Uridine ⇌ Uracil + Ribose 1-phosphate  (cytosol)
   Genes: atm:ANT_25940

6. deoxyuridine:orthophosphate 2-deoxy-D-ribosyltransferase, EC 2.4.2.1, 2.4.2.23, 2.4.2.3
   Phosphate + Deoxyuridine ⇌ deoxyribose-1-phosphate + Uracil  (cytosol)
   Genes: atm:ANT_25940

7. dTTP:uridine 5'-phosphotransferase, EC 2.7.1.48
   Uridine + TTP ⇌ H+ + UMP + dTDP  (cytosol)

8. dUTP:uridine 5'-phosphotransferase, EC 2.7.1.48
   Uridine + dUTP ⇌ H+ + UMP + dUDP  (cytosol)

9. 2'-Deoxyuridine 5'-diphosphate:oxidized-thioredoxin, EC 1.17.4.1
   UDP + trdrd ⇌ dUDP + H2O + trdox  (cytosol)
   Genes: gva:HMPREF0424_0176 or mev:Metev_0772 or jpo:G7058_09485 or gvg:HMPREF0421_21332

10. ATP:dUMP phosphotransferase, EC 2.7.4.4, 2.7.4.9
   dUMP + ATP + H+ ⇌ ADP + dUDP  (cytosol)
   Genes: gvh:HMPREF9231_1283

11. 2'-Deoxycytidine diphosphate:oxidized-thioredoxin 2'-oxidoreductase, EC 1.17.4.1
   CDP + trdrd ⇌ dCDP + H2O + trdox  (cytosol)
   Genes: gva:HMPREF0424_0176 or mev:Metev_0772 or jpo:G7058_09485 or gvg:HMPREF0421_21332

12. Cytidylate Kinase, EC 2.7.4.14, 2.7.4.25
   dCMP + ATP + H+ ⇌ ADP + dCDP  (cytosol)
   Genes: ske:Sked_19860

13. Thioredoxin Reductase (Nadph), EC 1.6.4.5, 1.8.1.9
   NADPH + H+ + trdox ⇌ NADP + trdrd  (cytosol)
   Genes: psyh:D0S48_18060 or tsm:ASU32_13775 or cmr:Cycma_1744 or gvg:HMPREF0421_20118

14. Thymidylate Kinase, EC 2.7.4.12, 2.7.4.13, 2.7.4.9
   dTMP + ATP + H+ ⇌ dTDP + ADP  (cytosol)
   Genes: gvh:HMPREF9231_1283

15. (S)-Dihydroorotate:Nad+ Oxidoreductase, EC 1.3.1.14, 1.3.3.2
   NAD + S-Dihydroorotate ⇌ NADH + H+ + Orotate  (cytosol)
   Genes: gvg:HMPREF0421_20752

16. (S)-dihydroorotate:quinone oxidoreductase, EC 1.3.5.2
   Chinone + S-Dihydroorotate ⇌ Quinol + Orotate  (cytosol)
   Genes: gvh:HMPREF9231_1161

17. Dctp Deaminase, EC 3.5.4.13
   dCTP + H2O + H+ ⇌ dUTP + NH3  (cytosol)
   Genes: gvh:HMPREF9231_0072

18. Dutp Pyrophosphatase, EC 3.6.1.19, 3.6.1.23
   H2O + dUTP → PPi + 2 H+ + dUMP  (cytosol)
   Genes: cst:CLOST_0588 or gvg:HMPREF0421_20624 or gvh:HMPREF9231_1158

19. 5'-Nucleotidase (Dump), EC 3.1.3.5
   H2O + dUMP → Deoxyuridine + Phosphate  (cytosol)
   Genes: bih:BIP78_1623

20. 5,10-Methylenetetrahydrofolate:dUMP C-methyltransferase, EC 2.1.1.45
   5-10-Methylenetetrahydrofolate + dUMP → dTMP + Dihydrofolate  (cytosol)
   Genes: gvg:HMPREF0421_20547

21. 5'-nucleotidase (dTMP), EC 3.1.3.35, 3.1.3.5
   H2O + dTMP → Thymidine + Phosphate  (cytosol)
   Genes: bih:BIP78_1623

22. ATP:pseudouridine 5'-phosphotransferase, EC 2.7.1.83
   Pseudouridine + ATP ⇌ Pseudouridine 5'-phosphate + ADP + H+  (cytosol)
   Genes: gvg:HMPREF0421_21148

23. ODCase, EC 4.1.1.23
   H+ + Orotidylic acid → CO2 + UMP  (cytosol)
   Genes: gvg:HMPREF0421_20750 or gvh:HMPREF9231_0805

24. CARBPSYN-RXN, EC 6.3.5.5
   H2O + 2 ATP + L-Glutamine + H2CO3 → Carbamoylphosphate + 2 ADP + Phosphate + L-Glutamate + 2 H+  (cytosol)
   Genes: gvg:HMPREF0421_20757 or gvg:HMPREF0421_20758 or haxi:HAALTHF_04080n

25. ASPCARBTRANS-RXN, EC 2.1.3.2
   L-Aspartate + Carbamoylphosphate → Phosphate + H+ + N-Carbamoyl-L-aspartate  (cytosol)
   Genes: gvg:HMPREF0421_20748

26. Dihydroorotase, EC 3.5.2.3
   N-Carbamoyl-L-aspartate + H+ ⇌ S-Dihydroorotate + H2O  (cytosol)
   Genes: gvg:HMPREF0421_20749

27. Cytidylate Kinase, EC 2.7.4.14, 2.7.4.25
   ATP + CMP + H+ ⇌ ADP + CDP  (cytosol)
   Genes: ske:Sked_19860

28. 5'-Nucleotidase (Dcmp), EC 3.1.3.-, 3.1.3.5
   H2O + dCMP → Deoxycytidine + Phosphate  (cytosol)
   Genes: bih:BIP78_1623

29. Cytidine-5'-Monophosphate Phosphohydrolase, EC 3.1.3.5, 3.1.3.91
   H2O + CMP → Cytidine + Phosphate  (cytosol)
   Genes: bih:BIP78_1623

30. Cytidine-5'-Monophosphate Phosphoribohydrolase, EC 3.2.2.10
   H2O + CMP ⇌ Cytosine + alpha-D-Ribose 5-phosphate  (cytosol)
   Genes: prag:EKN56_03970

31. P1,P4-Bis(5'-Uridyl)-Tetraphosphate Uridylohydrolase, EC 3.6.1.17
   UppppU + H2O → UTP + H+ + UMP  (cytosol)
   Genes: pas:Pars_2202

32. CTP aminohydrolase, EC 3.5.4.13
   CTP + H2O + H+ ⇌ UTP + NH3  (cytosol)
   Genes: gvh:HMPREF9231_0072

33. CTP synthase, EC 6.3.4.2
   H2O + ATP + L-Glutamine + UTP → ADP + Phosphate + L-Glutamate + CTP + 2 H+  (cytosol)
   Genes: gvg:HMPREF0421_21084

34. Utp:Ammonia Ligase (Adp-Forming), EC 6.3.4.2
   ATP + NH3 + UTP → ADP + Phosphate + CTP + 2 H+  (cytosol)
   Genes: gvg:HMPREF0421_21084

Genes: gva:HMPREF0424_0921, bla:BLA_0674, gvg:HMPREF0421_20809, ske:Sked_19860, gvh:HMPREF9231_0072, gva:HMPREF0424_0176, mev:Metev_0772, jpo:G7058_09485, gvg:HMPREF0421_21332, psyh:D0S48_18060, tsm:ASU32_13775, cmr:Cycma_1744, gvg:HMPREF0421_20118, gvg:HMPREF0421_20749, gvg:HMPREF0421_20752, gvg:HMPREF0421_20089, gvh:HMPREF9231_1283, gvg:HMPREF0421_21148, gvg:HMPREF0421_20750, gvh:HMPREF9231_0805, gvg:HMPREF0421_20757, gvg:HMPREF0421_20758, haxi:HAALTHF_04080n, gvg:HMPREF0421_20748, bih:BIP78_1623, gvh:HMPREF9231_1161, cst:CLOST_0588, gvg:HMPREF0421_20624, gvh:HMPREF9231_1158, gvg:HMPREF0421_21084, atm:ANT_25940, prag:EKN56_03970, gvg:HMPREF0421_20547, pas:Pars_2202

Subsystem: Pyrimidine metabolism